Lactobacillus coryniformis subsp. torquens DSM 20004 = KCTC 3535 (Tjmoutinho/Lactobacillus): Steroid biosynthesis
Organism: Loigolactobacillus coryniformis subsp. torquens DSM 20004 = KCTC 3535
3 reactions and 1 gene.
The model file names no subsystems; reactions are grouped by the subsystem or pathway that their identifiers have in BiGG, VMH, KEGG or MetaCyc, so a group may be only a fragment of its pathway.

1. rxn07312 (rxn07312_c), EC 2.1.1.41
   S-Adenosyl-L-methionine + Cycloartenol <-> S-Adenosyl-homocysteine + H+ + 24-Methylenecycloartanol  (cytosol)
   Genes: 1423822_._7_._peg_._2105

2. S-Adenosyl-L-methionine:zymosterol C-methyltransferase (rxn03063_c), EC 2.1.1.41
   S-Adenosyl-L-methionine + Zymosterol <-> S-Adenosyl-homocysteine + H+ + Fecosterol  (cytosol)
   Genes: 1423822_._7_._peg_._2105

3. (S)-2,3-Epoxysqualene mutase (cyclizing, lanosterol-forming) (rxn02290_c), EC 5.4.99.7
   Lanosterol -> Squalene 2,3-oxide  (cytosol)